Pathway: Fatty acid degradation - Roseburia intestinalis M50/1
KEGG pathway rim00071
Organism: Roseburia intestinalis M50/1 (Prokaryotes > Bacteria > Clostridia > Roseburia)
Projected from a reference pathway through KEGG orthologs, so not all of it need apply to this organism.
Class: Metabolism > Lipid metabolism

## Reactions
  Hexanoyl-CoA => trans-Hex-2-enoyl-CoA. Hexanoyl-CoA + FAD <=> trans-Hex-2-enoyl-CoA + FADH2 (R04751, EC 1.3.8.1). Catalysed by butyryl-CoA dehydrogenase: ROI_30670.
  3-Oxohexanoyl-CoA <=> Butanoyl-CoA + Acetyl-CoA. Acetyl-CoA + Butanoyl-CoA <=> CoA + 3-Oxohexanoyl-CoA (R01177, EC 2.3.1.9). Catalysed by acetyl-CoA C-acetyltransferase: ROI_30650.
  Butanoyl-CoA => Crotonoyl-CoA. Butanoyl-CoA + FAD <=> FADH2 + Crotonoyl-CoA (R01175, EC 1.3.8.1). Catalysed by butyryl-CoA dehydrogenase: ROI_30670.
  Acetoacetyl-CoA <=> Acetyl-CoA. 2 Acetyl-CoA <=> CoA + Acetoacetyl-CoA (R00238, EC 2.3.1.9). Catalysed by acetyl-CoA C-acetyltransferase: ROI_30650.
